Glyoxylate Metabolism in an organism or community that the file does not name
Subsystem of SRR9205629.asm1 (Gibbons-Lab/2021_microbiome_course_data), a genome-scale metabolic model of an organism or community that the file does not name. It holds 5 reactions and 3 genes.
The model file names no subsystems; reactions are grouped by the subsystem or pathway that their identifiers have in BiGG, VMH, KEGG or MetaCyc, so a group may be only a fragment of its pathway.

1. Dehydroglycine Hydratase
   Dehydroglycine + H2O + H+ => Glyoxylate + Ammonium  (cytosol)
   Genes: none (spontaneous)

2. Glyoxalate carboligase, EC 4.1.1.47
   2 Glyoxylate + H+ => 2-Hydroxy-3-oxopropanoate + CO2  (cytosol)
   Genes: k141_11_43
   Rhea 10136, 10137; KEGG R00013; MetaNetX MNXR100303

3. Glycolate dehydrogenase (NAD), EC 1.1.1.26, 1.1.1.29, 1.1.1.79
   Glyoxylate + H+ + Nicotinamide adenine dinucleotide - reduced => Glycolate + Nicotinamide adenine dinucleotide  (cytosol)
   Genes: k141_19_20 or k141_67_76
   Rhea 18229, 18230; KEGG R00717; MetaNetX MNXR100331

4. Glycolate dehydrogenase (NADP), EC 1.1.1.79
   Glyoxylate + H+ + Nicotinamide adenine dinucleotide phosphate - reduced => Glycolate + Nicotinamide adenine dinucleotide phosphate  (cytosol)
   Genes: k141_19_20 or k141_67_76
   Rhea 10992, 10993; KEGG R00465; MetaNetX MNXR100332

5. Glycerate kinase, EC 2.7.1.31
   ATP + (R)-Glycerate => 3-Phospho-D-glycerate + ADP + H+  (cytosol)
   Rhea 23516, 23517; KEGG R01514; MetaNetX MNXR100328

Genes: k141_11_43, k141_19_20, k141_67_76